pyrimidine deoxyribonucleosides degradation in an organism or community that the file does not name
Subsystem of GCA_025147325.1 (dienerlab/2026_strain_course), a genome-scale metabolic model of an organism or community that the file does not name. It holds 6 reactions and 2 genes.

reaction | equation | compartment | EC | gene rule | PMID
Cytidine aminohydrolase | H+ + H2O + Cytidine → NH3 + Uridine | cytosol | 3.5.4.5 | - | -
Deoxyguanosine:orthophosphate ribosyltransferase | Phosphate + Deoxyguanosine ⇌ Guanine + deoxyribose-1-phosphate | cytosol | 2.4.2.1 | CP102262_1_1322 or CP102262_1_3127 | -
deoxyuridine:orthophosphate 2-deoxy-D-ribosyltransferase | Phosphate + Deoxyuridine ⇌ Uracil + deoxyribose-1-phosphate | cytosol | 2.4.2.1 | CP102262_1_1322 or CP102262_1_3127 | -
Deoxyinosine:orthophosphate ribosyltransferase | Phosphate + Deoxyinosine ⇌ HYXN + deoxyribose-1-phosphate | cytosol | 2.4.2.1 | CP102262_1_1322 or CP102262_1_3127 | -
Deoxycytidine aminohydrolase | H+ + H2O + Deoxycytidine → NH3 + Deoxyuridine | cytosol | 3.5.4.5 | - | -
5'-deoxy-5-fluorocytidine aminohydrolase | H+ + H2O + 5'-Deoxy-5-fluorocytidine → NH3 + Doxifluridine | cytosol | 3.5.4.5 | - | -